SRR9222001.asm1 (Gibbons-Lab/2021_microbiome_course_data): Fatty acid activation
Organism: an organism or community that the file does not name
7 reactions and 7 genes.
The model file names no subsystems; reactions are grouped by the subsystem or pathway that their identifiers have in BiGG, VMH, KEGG or MetaCyc, so a group may be only a fragment of its pathway.

- ATP + Coenzyme A + Hexadecanoate (n-C16:0) -> AMP + Palmitoyl-CoA (n-C16:0CoA) + Diphosphate in the cytosol. Fatty acid  CoA ligase  hexadecanoate (EC 6.2.1.3), encoded by k141_222_20 or k141_223_111 or k141_223_69 or k141_234_15 or k141_234_34 or k141_291_154 or k141_291_654.
- ATP + Coenzyme A + Hexadecenoate (n-C16:1) -> AMP + Hexadecenoyl-CoA (n-C16:1CoA) + Diphosphate in the cytosol. Fatty acid  CoA ligase  hexadecenoate, encoded by k141_222_20 or k141_223_111 or k141_223_69 or k141_234_15 or k141_234_34 or k141_291_154 or k141_291_654.
- ATP + Coenzyme A + Octadecanoate (n-C18:0) -> AMP + Diphosphate + Stearoyl-CoA (n-C18:0CoA) in the cytosol. Fatty acid  CoA ligase  octadecanoate (EC 6.2.1.3), encoded by k141_222_20 or k141_223_111 or k141_223_69 or k141_234_15 or k141_291_654.
- ATP + Coenzyme A + Octadecenoate (n-C18:1) -> AMP + Octadecenoyl-CoA (n-C18:1CoA) + Diphosphate in the cytosol. Fatty acid  CoA ligase  octadecenoate, encoded by k141_222_20 or k141_223_111 or k141_223_69 or k141_234_15 or k141_234_34 or k141_291_154 or k141_291_654.
- ATP + Coenzyme A + Vaccenic acid -> AMP + Diphosphate + Vaccenyl coenzyme A in the cytosol. Fatty-acid--CoA ligase, encoded by k141_222_20 or k141_234_15 or k141_291_654.
- ATP + Coenzyme A + Linoleic acid (all cis C18:2) n-6 -> AMP + Linoleic coenzyme A + Diphosphate in the cytosol. Linoleic acid:CoA ligase (AMP-forming) (EC 6.2.1.3), encoded by k141_222_20 or k141_223_111 or k141_223_69 or k141_234_15 or k141_291_654.
- ATP + Coenzyme A + Octanoate (n-C8:0) -> AMP + Octanoyl-CoA (n-C8:0CoA) + Diphosphate in the cytosol. Fatty-acid--CoA ligase (octanoate) (EC 6.2.1.3), encoded by k141_222_20 or k141_223_111 or k141_223_69 or k141_234_15 or k141_291_654.

Genes: k141_222_20, k141_223_111, k141_223_69, k141_234_15, k141_234_34, k141_291_154, k141_291_654